merged_model_2293 (alyamahmoud/coinfection_modeling): Reactions with no subsystem (part 1 of 13)
Organism: an organism or community that the file does not name
2374 reactions and 1336 genes.

1. Urocanate hydratase (vch_UROCANH)
   Urocanate + H2O → 4-Imidazolone-5-propanoate  (c vch)
   Genes: VC1203

2. BACCL (vch_BACCL)
   ATP + Biotin + H+ → Diphosphate + btamp  (c vch)
   Genes: VC0319

3. (R)-Propane-1,2-diol transport via diffusion (extracellular to periplasm) (etec_12PPDRtex)
   (R)-Propane-1,2-diol [extracellular space] ⇌ (R)-Propane-1,2-diol [p etec]
   Genes: ETEC_0264 or ETEC_0997 or ETEC_1451 or ETEC_2349

4. (R)-Propane-1,2-diol facilitated transport (periplasm) (etec_12PPDRtpp)
   (R)-Propane-1,2-diol [p etec] ⇌ (R)-Propane-1,2-diol [c etec]

5. Lacaldehyde reductase (R-propane-1,2-diol forming) (etec_LCARR)
   H+ + Nicotinamide adenine dinucleotide - reduced + D-Lactaldehyde ⇌ Nicotinamide adenine dinucleotide + (R)-Propane-1,2-diol  (c etec)

6. (S)-Propane-1,2-diol transport via diffusion (extracellular to periplasm) (etec_12PPDStex)
   (S)-Propane-1,2-diol [extracellular space] ⇌ (S)-Propane-1,2-diol [p etec]
   Genes: ETEC_0264 or ETEC_0997 or ETEC_1451 or ETEC_2349

7. (S)-Propane-1,2-diol facilitated transport (periplasm) (etec_12PPDStpp)
   (S)-Propane-1,2-diol [p etec] ⇌ (S)-Propane-1,2-diol [c etec]

8. Lacaldehyde reductase (S-propane-1,2-diol forming) (etec_LCARS)
   H+ + Nicotinamide adenine dinucleotide - reduced + L-Lactaldehyde ⇌ Nicotinamide adenine dinucleotide + (S)-Propane-1,2-diol  (c etec)
   Genes: ETEC_2989

9. 1,4-alpha-D-glucan transport via diffusion (extracellular to periplasm) irreversible (etec_14GLUCANtexi)
   1,4-alpha-D-glucan [extracellular space] → 1,4-alpha-D-glucan [p etec]
   Genes: ETEC_4291

10. 1,4-alpha-D-glucan transport via ABC system (periplasm) (etec_14GLUCANabcpp)
   ATP [c etec] + H2O [c etec] + 1,4-alpha-D-glucan [p etec] → H+ [c etec] + Phosphate [c etec] + ADP [c etec] + 1,4-alpha-D-glucan [c etec]
   Genes: ETEC_4289 and ETEC_4288 and ETEC_4287 and ETEC_4290

11. Alpha-amylase (etec_AAMYL)
   1,4-alpha-D-glucan → Maltohexaose  (c etec)
   Genes: ETEC_2035

12. Amylomaltase (maltohexaose) (etec_AMALT4)
   Maltohexaose + Maltose → D-Glucose + Maltoheptaose  (c etec)
   Genes: ETEC_3666

13. D-glucose O-acetyltransferase (etec_GLCATr)
   Acetyl-CoA + D-Glucose ⇌ Coenzyme A + 6-Acetyl-D-glucose  (c etec)
   Genes: ETEC_0511

14. Hexokinase (D-glucose:ATP) (etec_HEX1)
   ATP + D-Glucose → H+ + ADP + D-Glucose 6-phosphate  (c etec)
   Genes: ETEC_2507

15. Fructoselysine phosphate deglycase (etec_FRULYSDG)
   H2O + Fructoselysine Phosphate ⇌ L-Lysine + D-Glucose 6-phosphate  (c etec)
   Genes: ETEC_3622

16. Glucose 6-phosphate dehydrogenase (etec_G6PDH2r)
   Nicotinamide adenine dinucleotide phosphate + D-Glucose 6-phosphate ⇌ H+ + Nicotinamide adenine dinucleotide phosphate - reduced + 6-phospho-D-glucono-1,5-lactone  (c etec)
   Genes: ETEC_1885

17. 6-phosphogluconolactonase (etec_PGL)
   H2O + 6-phospho-D-glucono-1,5-lactone → H+ + 6-Phospho-D-gluconate  (c etec)
   Genes: ETEC_0771

18. 6-phosphogluconate dehydratase (etec_EDD)
   6-Phospho-D-gluconate → H2O + 2-Dehydro-3-deoxy-D-gluconate 6-phosphate  (c etec)
   Genes: ETEC_1884

19. 2-dehydro-3-deoxy-phosphogluconate aldolase (etec_EDA)
   2-Dehydro-3-deoxy-D-gluconate 6-phosphate → Pyruvate + Glyceraldehyde 3-phosphate  (c etec)
   Genes: ETEC_1883

20. 2-dehydro-3-deoxy-6-phosphogalactonate aldolase (etec_DDPGALA)
   2-Dehydro-3-deoxy-D-galactonate 6-phosphate ⇌ Pyruvate + Glyceraldehyde 3-phosphate  (c etec)
   Genes: ETEC_3983

21. 1-deoxy-D-xylulose 5-phosphate synthase (etec_DXPS)
   H+ + Pyruvate + Glyceraldehyde 3-phosphate → CO2 + 1-deoxy-D-xylulose 5-phosphate  (c etec)
   Genes: ETEC_0473

22. 1-deoxy-D-xylulose reductoisomerase (etec_DXPRIi)
   H+ + Nicotinamide adenine dinucleotide phosphate - reduced + 1-deoxy-D-xylulose 5-phosphate → Nicotinamide adenine dinucleotide phosphate + 2-C-methyl-D-erythritol 4-phosphate  (c etec)
   Genes: ETEC_0168

23. 2-C-methyl-D-erythritol 4-phosphate cytidylyltransferase (etec_MEPCT)
   H+ + CTP + 2-C-methyl-D-erythritol 4-phosphate → Diphosphate + 4-(cytidine 5'-diphospho)-2-C-methyl-D-erythritol  (c etec)
   Genes: ETEC_2938

24. 4-(cytidine 5'-diphospho)-2-C-methyl-D-erythritol kinase (etec_CDPMEK)
   ATP + 4-(cytidine 5'-diphospho)-2-C-methyl-D-erythritol → H+ + ADP + 2-phospho-4-(cytidine 5'-diphospho)-2-C-methyl-D-erythritol  (c etec)
   Genes: ETEC_1312

25. 2-C-methyl-D-erythritol 2,4-cyclodiphosphate synthase (etec_MECDPS)
   2-phospho-4-(cytidine 5'-diphospho)-2-C-methyl-D-erythritol → CMP + 2-C-methyl-D-erythritol 2,4-cyclodiphosphate  (c etec)
   Genes: ETEC_2937

26. 2C-methyl-D-erythritol 2,4 cyclodiphosphate dehydratase (etec_MECDPDH5)
   H+ + 2 Flavodoxin reduced + 2-C-methyl-D-erythritol 2,4-cyclodiphosphate → H2O + 1-hydroxy-2-methyl-2-(E)-butenyl 4-diphosphate + 2 Flavodoxin semi oxidized  (c etec)
   Genes: (ETEC_3088 and ETEC_2672) or (ETEC_0701 and ETEC_2672)

27. Flavodoxin reductase (NADPH) (etec_FLDR2)
   Nicotinamide adenine dinucleotide phosphate - reduced + 2 Flavodoxin semi oxidized → H+ + Nicotinamide adenine dinucleotide phosphate + 2 Flavodoxin reduced  (c etec)
   Genes: (ETEC_0701 and ETEC_4193) or (ETEC_3088 and ETEC_4193)

28. Pyruvate synthase (etec_POR5)
   Coenzyme A + Pyruvate + 2 Flavodoxin semi oxidized ⇌ H+ + Acetyl-CoA + CO2 + 2 Flavodoxin reduced  (c etec)
   Genes: (ETEC_0701 and ETEC_1452) or (ETEC_3088 and ETEC_1452)

29. Acetyl-CoA:acetoacetyl-CoA transferase (etec_ACACCT)
   Acetyl-CoA + Acetoacetate → Acetoacetyl-CoA + Acetate  (c etec)
   Genes: ETEC_2355 and ETEC_2356

30. Acetyl-CoA C-acetyltransferase (etec_ACACT1r)
   2 Acetyl-CoA ⇌ Coenzyme A + Acetoacetyl-CoA  (c etec)
   Genes: ETEC_2358 or ETEC_2477 or ETEC_4120

31. 3-hydroxyacyl-CoA dehydrogenase (acetoacetyl-CoA) (etec_HACD1)
   H+ + Nicotinamide adenine dinucleotide - reduced + Acetoacetyl-CoA ⇌ Nicotinamide adenine dinucleotide + (S)-3-Hydroxybutanoyl-CoA  (c etec)
   Genes: ETEC_4121 or ETEC_2476

32. 3-hydroxyacyl-CoA dehydratase (3-hydroxybutanoyl-CoA) (etec_ECOAH1)
   (S)-3-Hydroxybutanoyl-CoA ⇌ H2O + Crotonoyl-CoA  (c etec)
   Genes: ETEC_4121 or ETEC_2476

33. Acyl-CoA dehydrogenase (butanoyl-CoA) (etec_ACOAD1f)
   Flavin adenine dinucleotide oxidized + Butanoyl-CoA ⇌ Flavin adenine dinucleotide reduced + Crotonoyl-CoA  (c etec)
   Genes: ETEC_0246

34. 3-hydroxyacyl-CoA dehydrogenase (acetoacetyl-CoA) (etec_HACD1i)
   Nicotinamide adenine dinucleotide + (S)-3-Hydroxybutanoyl-CoA → H+ + Nicotinamide adenine dinucleotide - reduced + Acetoacetyl-CoA  (c etec)
   Genes: ETEC_4121 or ETEC_2476

35. Acetate kinase (etec_ACKr)
   ATP + Acetate ⇌ ADP + Acetyl phosphate  (c etec)
   Genes: ETEC_3383 or ETEC_2431 or ETEC_1882

36. Phosphotransacetylase (etec_PTAr)
   Phosphate + Acetyl-CoA ⇌ Coenzyme A + Acetyl phosphate  (c etec)
   Genes: ETEC_2432 or ETEC_2562

37. Acetyl-CoA synthetase (etec_ACS)
   Coenzyme A + ATP + Acetate → Diphosphate + Acetyl-CoA + AMP  (c etec)
   Genes: ETEC_4379

38. Acetyl-CoA C-acyltransferase (butanoyl-CoA) (r) (etec_ACACT2r)
   Acetyl-CoA + Butanoyl-CoA ⇌ Coenzyme A + 3-Oxohexanoyl-CoA  (c etec)
   Genes: ETEC_2477 or ETEC_4120

39. 3-hydroxyacyl-CoA dehydrogenase (3-oxohexanoyl-CoA) (etec_HACD2)
   H+ + Nicotinamide adenine dinucleotide - reduced + 3-Oxohexanoyl-CoA ⇌ Nicotinamide adenine dinucleotide + (S)-3-Hydroxyhexanoyl-CoA  (c etec)
   Genes: ETEC_4121 or ETEC_2476

40. 3-hydroxyacyl-CoA dehydratase (3-hydroxyhexanoyl-CoA) (etec_ECOAH2)
   (S)-3-Hydroxyhexanoyl-CoA ⇌ H2O + Trans-Hex-2-enoyl-CoA  (c etec)
   Genes: ETEC_4121 or ETEC_2476

41. Acyl-CoA dehydrogenase (hexanoyl-CoA) (etec_ACOAD2f)
   Flavin adenine dinucleotide oxidized + Hexanoyl-CoA (n-C6:0CoA) ⇌ Flavin adenine dinucleotide reduced + Trans-Hex-2-enoyl-CoA  (c etec)
   Genes: ETEC_0246

42. 3-hydroxyacyl-CoA dehydrogenase (3-oxohexanoyl-CoA) (etec_HACD2i)
   Nicotinamide adenine dinucleotide + (S)-3-Hydroxyhexanoyl-CoA → H+ + Nicotinamide adenine dinucleotide - reduced + 3-Oxohexanoyl-CoA  (c etec)
   Genes: ETEC_4121 or ETEC_2476

43. Acetyl-CoA C-acyltransferase (hexanoyl-CoA) (r) (etec_ACACT3r)
   Acetyl-CoA + Hexanoyl-CoA (n-C6:0CoA) ⇌ Coenzyme A + 3-Oxooctanoyl-CoA  (c etec)
   Genes: ETEC_2477 or ETEC_4120

44. 3-hydroxyacyl-CoA dehydrogenase (3-oxooctanoyl-CoA) (etec_HACD3)
   H+ + Nicotinamide adenine dinucleotide - reduced + 3-Oxooctanoyl-CoA ⇌ Nicotinamide adenine dinucleotide + (S)-3-Hydroxyoctanoyl-CoA  (c etec)
   Genes: ETEC_4121 or ETEC_2476

45. 3-hydroxyacyl-CoA dehydratase (3-hydroxyoctanoyl-CoA) (etec_ECOAH3)
   (S)-3-Hydroxyoctanoyl-CoA ⇌ H2O + Trans-Oct-2-enoyl-CoA  (c etec)
   Genes: ETEC_4121 or ETEC_2476

46. Acyl-CoA dehydrogenase (octanoyl-CoA) (etec_ACOAD3f)
   Flavin adenine dinucleotide oxidized + Octanoyl-CoA (n-C8:0CoA) ⇌ Flavin adenine dinucleotide reduced + Trans-Oct-2-enoyl-CoA  (c etec)
   Genes: ETEC_0246

47. 3-hydroxyacyl-CoA dehydrogenase (3-oxooctanoyl-CoA) (etec_HACD3i)
   Nicotinamide adenine dinucleotide + (S)-3-Hydroxyoctanoyl-CoA → H+ + Nicotinamide adenine dinucleotide - reduced + 3-Oxooctanoyl-CoA  (c etec)
   Genes: ETEC_2476 or ETEC_4121

48. Acetyl-CoA C-acyltransferase (octanoyl-CoA) (r) (etec_ACACT4r)
   Acetyl-CoA + Octanoyl-CoA (n-C8:0CoA) ⇌ Coenzyme A + 3-Oxodecanoyl-CoA  (c etec)
   Genes: ETEC_2477 or ETEC_4120

49. 3-hydroxyacyl-CoA dehydrogenase (3-oxodecanoyl-CoA) (etec_HACD4)
   H+ + Nicotinamide adenine dinucleotide - reduced + 3-Oxodecanoyl-CoA ⇌ Nicotinamide adenine dinucleotide + (S)-3-Hydroxydecanoyl-CoA  (c etec)
   Genes: ETEC_4121 or ETEC_2476

50. 3-hydroxyacyl-CoA dehydratase (3-hydroxydecanoyl-CoA) (etec_ECOAH4)
   (S)-3-Hydroxydecanoyl-CoA ⇌ H2O + Trans-Dec-2-enoyl-CoA  (c etec)
   Genes: ETEC_4121 or ETEC_2476

51. Acyl-CoA dehydrogenase (decanoyl-CoA) (etec_ACOAD4f)
   Flavin adenine dinucleotide oxidized + Decanoyl-CoA (n-C10:0CoA) ⇌ Flavin adenine dinucleotide reduced + Trans-Dec-2-enoyl-CoA  (c etec)
   Genes: ETEC_0246

52. 3-hydroxyacyl-CoA dehydrogenase (3-oxodecanoyl-CoA) (etec_HACD4i)
   Nicotinamide adenine dinucleotide + (S)-3-Hydroxydecanoyl-CoA → H+ + Nicotinamide adenine dinucleotide - reduced + 3-Oxodecanoyl-CoA  (c etec)
   Genes: ETEC_4121 or ETEC_2476

53. Acetyl-CoA C-acyltransferase (decanoyl-CoA) (r) (etec_ACACT5r)
   Acetyl-CoA + Decanoyl-CoA (n-C10:0CoA) ⇌ Coenzyme A + 3-Oxododecanoyl-CoA  (c etec)
   Genes: ETEC_2477 or ETEC_4120

54. 3-hydroxyacyl-CoA dehydrogenase (3-oxododecanoyl-CoA) (etec_HACD5)
   H+ + Nicotinamide adenine dinucleotide - reduced + 3-Oxododecanoyl-CoA ⇌ Nicotinamide adenine dinucleotide + (S)-3-Hydroxydodecanoyl-CoA  (c etec)
   Genes: ETEC_4121 or ETEC_2476

55. 3-hydroxyacyl-CoA dehydratase (3-hydroxydodecanoyl-CoA) (etec_ECOAH5)
   (S)-3-Hydroxydodecanoyl-CoA ⇌ H2O + Trans-Dodec-2-enoyl-CoA  (c etec)
   Genes: ETEC_4121 or ETEC_2476

56. Acyl-CoA dehydrogenase (dodecanoyl-CoA) (etec_ACOAD5f)
   Flavin adenine dinucleotide oxidized + Dodecanoyl-CoA (n-C12:0CoA) ⇌ Flavin adenine dinucleotide reduced + Trans-Dodec-2-enoyl-CoA  (c etec)
   Genes: ETEC_0246

57. 3-hydroxyacyl-CoA dehydrogenase (3-oxododecanoyl-CoA) (etec_HACD5i)
   Nicotinamide adenine dinucleotide + (S)-3-Hydroxydodecanoyl-CoA → H+ + Nicotinamide adenine dinucleotide - reduced + 3-Oxododecanoyl-CoA  (c etec)
   Genes: ETEC_4121 or ETEC_2476

58. Acetyl-CoA C-acyltransferase (dodecanoyl-CoA) (r) (etec_ACACT6r)
   Acetyl-CoA + Dodecanoyl-CoA (n-C12:0CoA) ⇌ Coenzyme A + 3-Oxotetradecanoyl-CoA  (c etec)
   Genes: ETEC_2477 or ETEC_4120

59. 3-hydroxyacyl-CoA dehydrogenase (3-oxotetradecanoyl-CoA) (etec_HACD6)
   H+ + Nicotinamide adenine dinucleotide - reduced + 3-Oxotetradecanoyl-CoA ⇌ Nicotinamide adenine dinucleotide + (S)-3-Hydroxytetradecanoyl-CoA  (c etec)
   Genes: ETEC_4121 or ETEC_2476

60. 3-hydroxyacyl-CoA dehydratase (3-hydroxytetradecanoyl-CoA) (etec_ECOAH6)
   (S)-3-Hydroxytetradecanoyl-CoA ⇌ H2O + Trans-Tetradec-2-enoyl-CoA  (c etec)
   Genes: ETEC_4121 or ETEC_2476

61. Acyl-CoA dehydrogenase (tetradecanoyl-CoA) (etec_ACOAD6f)
   Flavin adenine dinucleotide oxidized + Tetradecanoyl-CoA (n-C14:0CoA) ⇌ Flavin adenine dinucleotide reduced + Trans-Tetradec-2-enoyl-CoA  (c etec)
   Genes: ETEC_0246

62. 3-cis-2-trans-enoyl-CoA isomerase (etec_CTECOAI6_copy1)
   Tetradecenoyl-CoA (n-C14:1CoA) ⇌ Trans-Tetradec-2-enoyl-CoA  (c etec)
   Genes: ETEC_4121

63. 3-hydroxyacyl-CoA dehydrogenase (3-oxotetradecanoyl-CoA) (etec_HACD6i)
   Nicotinamide adenine dinucleotide + (S)-3-Hydroxytetradecanoyl-CoA → H+ + Nicotinamide adenine dinucleotide - reduced + 3-Oxotetradecanoyl-CoA  (c etec)
   Genes: ETEC_4121 or ETEC_2476

64. Acetyl-CoA C-acyltransferase (tetradecanoyl-CoA) (r) (etec_ACACT7r)
   Acetyl-CoA + Tetradecanoyl-CoA (n-C14:0CoA) ⇌ Coenzyme A + 3-Oxohexadecanoyl-CoA  (c etec)
   Genes: ETEC_2477 or ETEC_4120

65. 3-hydroxyacyl-CoA dehydrogenase (3-oxohexadecanoyl-CoA) (etec_HACD7)
   H+ + Nicotinamide adenine dinucleotide - reduced + 3-Oxohexadecanoyl-CoA ⇌ Nicotinamide adenine dinucleotide + (S)-3-Hydroxyhexadecanoyl-CoA  (c etec)
   Genes: ETEC_4121 or ETEC_2476

66. 3-hydroxyacyl-CoA dehydratase (3-hydroxyhexadecanoyl-CoA) (etec_ECOAH7)
   (S)-3-Hydroxyhexadecanoyl-CoA ⇌ H2O + Trans-Hexadec-2-enoyl-CoA  (c etec)
   Genes: ETEC_4121 or ETEC_2476

67. Acyl-CoA dehydrogenase (hexadecanoyl-CoA) (etec_ACOAD7f)
   Flavin adenine dinucleotide oxidized + Palmitoyl-CoA (n-C16:0CoA) ⇌ Flavin adenine dinucleotide reduced + Trans-Hexadec-2-enoyl-CoA  (c etec)
   Genes: ETEC_0246

68. 3-cis-2-trans-enoyl-CoA isomerase (etec_CTECOAI7_copy1)
   Hexadecenoyl-CoA (n-C16:1CoA) ⇌ Trans-Hexadec-2-enoyl-CoA  (c etec)
   Genes: ETEC_4121

69. 3-hydroxyacyl-CoA dehydrogenase (3-oxohexadecanoyl-CoA) (etec_HACD7i)
   Nicotinamide adenine dinucleotide + (S)-3-Hydroxyhexadecanoyl-CoA → H+ + Nicotinamide adenine dinucleotide - reduced + 3-Oxohexadecanoyl-CoA  (c etec)
   Genes: ETEC_4121 or ETEC_2476

70. Acetyl-CoA acyltransferase (hexadecanoyl-CoA), (r) (etec_ACACT8r)
   Coenzyme A + 3-Oxooctadecanoyl-CoA ⇌ Acetyl-CoA + Palmitoyl-CoA (n-C16:0CoA)  (c etec)
   Genes: ETEC_2477 or ETEC_4120

71. Acetaldehyde dehydrogenase (acetylating) (etec_ACALD)
   Coenzyme A + Nicotinamide adenine dinucleotide + Acetaldehyde ⇌ H+ + Nicotinamide adenine dinucleotide - reduced + Acetyl-CoA  (c etec)
   Genes: ETEC_0407 or ETEC_1343

72. Acetyl-CoA:anthranilate acetyltransferase (etec_ACANTHAT)
   Acetyl-CoA + Anthranilate → Coenzyme A + N-Acetylanthranilate  (c etec)
   Genes: ETEC_1534

73. Acetyl-CoA carboxylase (etec_ACCOAC)
   ATP + Acetyl-CoA + Bicarbonate → H+ + Malonyl CoA + Phosphate + ADP  (c etec)
   Genes: ETEC_0180 and ETEC_2452 and ETEC_3514 and ETEC_3515

74. Malonyl-CoA methyltransferase (etec_MALCOAMT)
   S-Adenosyl-L-methionine + Malonyl CoA → S-Adenosyl-L-homocysteine + Malonyl-CoA methyl ester  (c etec)
   Genes: ETEC_0842

75. S-adenosylhomocysteine nucleosidase (etec_AHCYSNS)
   H2O + S-Adenosyl-L-homocysteine → Adenine + S-Ribosyl-L-homocysteine  (c etec)
   Genes: ETEC_0155

76. Adenine deaminase (etec_ADD)
   H+ + H2O + Adenine → Ammonium + Hypoxanthine  (c etec)
   Genes: ETEC_3959

77. Hypoxanthine dehydrogenase (etec_HXAND)
   H2O + Nicotinamide adenine dinucleotide + Hypoxanthine → H+ + Nicotinamide adenine dinucleotide - reduced + Xanthine  (c etec)
   Genes: ETEC_3060 and ETEC_3061 and ETEC_3062

78. Purine-nucleoside phosphorylase (Xanthosine) (etec_PUNP7)
   Phosphate + Xanthosine ⇌ Xanthine + Alpha-D-Ribose 1-phosphate  (c etec)
   Genes: ETEC_2519

79. Phosphopentomutase (etec_PPM)
   Alpha-D-Ribose 1-phosphate ⇌ Alpha-D-Ribose 5-phosphate  (c etec)
   Genes: ETEC_3630 or ETEC_4739

80. Phosphoribosylpyrophosphate synthetase (etec_PRPPS)
   ATP + Alpha-D-Ribose 5-phosphate ⇌ H+ + AMP + 5-Phospho-alpha-D-ribose 1-diphosphate  (c etec)
   Genes: ETEC_1311

81. Adenine phosphoribosyltransferase (etec_ADPT)
   Adenine + 5-Phospho-alpha-D-ribose 1-diphosphate → Diphosphate + AMP  (c etec)
   Genes: ETEC_0521

82. Anthranilate phosphoribosyltransferase (etec_ANPRT)
   Anthranilate + 5-Phospho-alpha-D-ribose 1-diphosphate → Diphosphate + N-(5-Phospho-D-ribosyl)anthranilate  (c etec)
   Genes: ETEC_1365

83. Phosphoribosylanthranilate isomerase (irreversible) (etec_PRAIi)
   N-(5-Phospho-D-ribosyl)anthranilate → 1-(2-Carboxyphenylamino)-1-deoxy-D-ribulose 5-phosphate  (c etec)
   Genes: ETEC_1364

84. Indole-3-glycerol-phosphate synthase (etec_IGPS)
   H+ + 1-(2-Carboxyphenylamino)-1-deoxy-D-ribulose 5-phosphate → H2O + CO2 + C'-(3-Indolyl)-glycerol 3-phosphate  (c etec)
   Genes: ETEC_1364

85. Tryptophan synthase (indoleglycerol phosphate) (etec_TRPS1)
   L-Serine + C'-(3-Indolyl)-glycerol 3-phosphate → H2O + L-Tryptophan + Glyceraldehyde 3-phosphate  (c etec)
   Genes: ETEC_1362 and ETEC_1363

86. Fructose 6-phosphate aldolase (etec_F6PA)
   D-Fructose 6-phosphate ⇌ Glyceraldehyde 3-phosphate + Dihydroxyacetone  (c etec)
   Genes: ETEC_0892 or ETEC_4215

87. Dihydroxyacetone phosphotransferase (etec_DHAPT)
   Phosphoenolpyruvate + Dihydroxyacetone → Pyruvate + Dihydroxyacetone phosphate  (c etec)
   Genes: ETEC_1304 and ETEC_1303 and ETEC_1302 and ETEC_2528 and ETEC_2529

88. Fructose-bisphosphate aldolase (etec_FBA)
   D-Fructose 1,6-bisphosphate ⇌ Glyceraldehyde 3-phosphate + Dihydroxyacetone phosphate  (c etec)
   Genes: ETEC_2236 or ETEC_1805 or ETEC_3117

89. Sedoheptulose 1,7-bisphosphate D-glyceraldehyde-3-phosphate-lyase (etec_FBA3)
   Sedoheptulose 1,7-bisphosphate ⇌ D-Erythrose 4-phosphate + Dihydroxyacetone phosphate  (c etec)
   Genes: ETEC_3117

90. L-fuculose 1-phosphate aldolase (etec_FCLPA)
   L-Fuculose 1-phosphate ⇌ Dihydroxyacetone phosphate + L-Lactaldehyde  (c etec)
   Genes: ETEC_2929 or ETEC_2990

91. Glycerol-3-phosphate dehydrogenase (NADP) (etec_G3PD2)
   Nicotinamide adenine dinucleotide phosphate + Glycerol 3-phosphate ⇌ H+ + Nicotinamide adenine dinucleotide phosphate - reduced + Dihydroxyacetone phosphate  (c etec)
   Genes: ETEC_3851

92. Methylglyoxal synthase (etec_MGSA)
   Dihydroxyacetone phosphate → Phosphate + Methylglyoxal  (c etec)
   Genes: ETEC_1033

93. Aldose reductase (methylglyoxal) (etec_ALR2)
   H+ + Nicotinamide adenine dinucleotide phosphate - reduced + Methylglyoxal → Nicotinamide adenine dinucleotide phosphate + Acetol cytosol  (c etec)
   Genes: ETEC_3284 or ETEC_0197 or ETEC_1813 or ETEC_3275

94. Aldose reductase (acetol) (etec_ALR4x)
   H+ + Nicotinamide adenine dinucleotide - reduced + Acetol cytosol → Nicotinamide adenine dinucleotide + (R)-Propane-1,2-diol  (c etec)
   Genes: ETEC_4214

95. Glyoxalase III (etec_GLYOX3)
   H2O + Methylglyoxal → H+ + D-Lactate  (c etec)

96. D-lactate transport via proton symport (periplasm) (etec_D_LACt2pp)
   H+ [p etec] + D-Lactate [p etec] ⇌ H+ [c etec] + D-Lactate [c etec]
   Genes: ETEC_3242

97. D-lactate dehydrogenase (etec_LDH_D)
   Nicotinamide adenine dinucleotide + D-Lactate ⇌ H+ + Nicotinamide adenine dinucleotide - reduced + Pyruvate  (c etec)
   Genes: ETEC_2269 or ETEC_1455

98. 2-aceto-2-hydroxybutanoate synthase (etec_ACHBS)
   H+ + Pyruvate + 2-Oxobutanoate → CO2 + (S)-2-Aceto-2-hydroxybutanoate  (c etec)
   Genes: (ETEC_3964 and ETEC_3965) or (ETEC_0076 and ETEC_0077)

99. Ketol-acid reductoisomerase (2-Acetolactate) (etec_KARA2)
   H+ + Nicotinamide adenine dinucleotide phosphate - reduced + (S)-2-Aceto-2-hydroxybutanoate ⇌ Nicotinamide adenine dinucleotide phosphate + (R)-2,3-Dihydroxy-3-methylpentanoate  (c etec)
   Genes: ETEC_4057

100. Dihydroxy-acid dehydratase (2,3-dihydroxy-3-methylpentanoate) (etec_DHAD2)
   (R)-2,3-Dihydroxy-3-methylpentanoate → H2O + (S)-3-Methyl-2-oxopentanoate  (c etec)
   Genes: ETEC_4054

101. Isoleucine transaminase (etec_ILETA)
   L-Isoleucine + 2-Oxoglutarate ⇌ L-Glutamate + (S)-3-Methyl-2-oxopentanoate  (c etec)
   Genes: ETEC_4053

102. E. coli biomass objective function (iJO1366) - core - with 53.95 GAM estimate (etec_BIOMASS_Ec_iJO1366_core_53p95M)
   0.019456 KDO(2)-lipid IV(A) [extracellular space] + 0.000576 Coenzyme A [c etec] + 0.007808 Iron (Fe3+) [c etec] + 0.423162 L-Valine [c etec] + 0.185265 L-Phenylalanine [c etec] + 0.004338 Sulfate [c etec] + 0.026166 DTTP [c etec] + 0.000223 S-Adenosyl-L-methionine [c etec] + 0.241055 L-Asparagine [c etec] + 0.005205 Calcium [c etec] + 2e-06 Biotin [c etec] + 0.000223 5,10-Methylenetetrahydrofolate [c etec] + 54.1248 ATP [c etec] + 0.343161 L-Lysine [c etec] + 0.000447 Nicotinamide adenine dinucleotide phosphate [c etec] + 0.000709 Copper [c etec] + 0.000223 Siroheme [c etec] + 0.045946 Phosphatidylethanolamine (dihexadecanoyl, n-C16:0) [p etec] + 7e-06 Molybdate [c etec] + 0.000323 Nickel [c etec] + 0.000223 Pyridoxal 5'-phosphate [c etec] + 0.195193 Potassium [c etec] + 0.450531 L-Leucine [c etec] + 0.017868 Phosphatidylethanolamine (dihexadecanoyl, n-C16:0) [c etec] + 0.295792 L-Arginine [c etec] + 0.013013 Ammonium [c etec] + 0.000223 Flavin adenine dinucleotide oxidized [c etec] + 0.005205 Chloride [c etec] + 0.000691 Manganese [c etec] + 0.612638 Glycine [c etec] + 0.153686 L-Methionine [c etec] + 0.221055 L-Proline [c etec] + 5.5e-05 Undecaprenyl diphosphate [c etec] + 0.000223 10-Formyltetrahydrofolate [c etec] + 0.26316 L-Glutamine [c etec] + 0.000223 Riboflavin [c etec] + 0.094738 L-Histidine [c etec] + 0.000341 Zinc [c etec] + 48.6015 H2O [c etec] + 0.144104 UTP [c etec] + 0.215096 GTP [c etec] + 0.027017 DGTP [c etec] + 0.290529 L-Isoleucine [c etec] + 0.00026 [4Fe-4S] iron-sulfur cluster [c etec] + 2.6e-05 [2Fe-2S] iron-sulfur cluster [c etec] + 0.133508 CTP [c etec] + 0.241055 L-Aspartate [c etec] + 0.02106 Phosphatidylethanolamine (dihexadec-9enoyl, n-C16:1) [p etec] + 0.000223 Protoheme [c etec] + 0.215792 L-Serine [c etec] + 0.137896 L-Tyrosine [c etec] + 0.000223 Thiamine diphosphate [c etec] + 2.5e-05 Co2+ [c etec] + 0.000223 5,6,7,8-Tetrahydrofolate [c etec] + 0.09158 L-Cysteine [c etec] + 0.056843 L-Tryptophan [c etec] + 0.001831 Nicotinamide adenine dinucleotide [c etec] + 0.26316 L-Glutamate [c etec] + 0.513689 L-Alanine [c etec] + 0.006715 Fe2+ [c etec] + 0.026166 DATP [c etec] + 0.000122 Bis-molybdopterin guanine dinucleotide [c etec] + 0.054154 Phosphatidylethanolamine (dihexadec-9enoyl, n-C16:1) [c etec] + 0.008675 Magnesium [c etec] + 0.253687 L-Threonine [c etec] + 0.027017 DCTP [c etec] + 0.000223 2-Octaprenyl-6-hydroxyphenol [c etec] + 0.013894 Two disacharide linked murein units, pentapeptide crosslinked tetrapeptide (A2pm->D-ala) (middle of chain) [p etec] → 53.95 H+ [c etec] + 0.773903 Diphosphate [c etec] + 53.9457 Phosphate [c etec] + 53.95 ADP [c etec] + Biomass: total [c etec]

103. co_growth_biomass
   Biomass: total [c vch] + Biomass: total [c etec] → biomass_co_growth [extracellular space]

104. N-acetylglutamate synthase (etec_ACGS)
   L-Glutamate + Acetyl-CoA → Coenzyme A + H+ + N-Acetyl-L-glutamate  (c etec)
   Genes: ETEC_3005

105. Acetylglutamate kinase (etec_ACGK)
   ATP + N-Acetyl-L-glutamate → ADP + N-Acetyl-L-glutamyl 5-phosphate  (c etec)
   Genes: ETEC_4227

106. N-acetyl-g-glutamyl-phosphate reductase (etec_AGPR)
   Nicotinamide adenine dinucleotide phosphate + Phosphate + N-Acetyl-L-glutamate 5-semialdehyde ⇌ H+ + Nicotinamide adenine dinucleotide phosphate - reduced + N-Acetyl-L-glutamyl 5-phosphate  (c etec)
   Genes: ETEC_4226

107. Acetylornithine transaminase (etec_ACOTA)
   2-Oxoglutarate + N2-Acetyl-L-ornithine ⇌ L-Glutamate + N-Acetyl-L-glutamate 5-semialdehyde  (c etec)
   Genes: ETEC_1780 or ETEC_3610

108. N-acetylornithine deacetylase (etec_NACODA)
   H2O + N-Acetyl-L-glutamate 5-semialdehyde → Acetate + L-Glutamate 5-semialdehyde  (c etec)
   Genes: ETEC_4225

109. Acetate reversible transport via proton symport (periplasm) (etec_ACt2rpp)
   H+ [p etec] + Acetate [p etec] ⇌ H+ [c etec] + Acetate [c etec]

110. L-glutamate 5-semialdehyde dehydratase (spontaneous) (etec_G5SADs)
   L-Glutamate 5-semialdehyde → H+ + H2O + 1-Pyrroline-5-carboxylate  (c etec)
   Genes: none (spontaneous)

111. 1-pyrroline-5-carboxylate dehydrogenase (etec_P5CD)
   2 H2O + Nicotinamide adenine dinucleotide + 1-Pyrroline-5-carboxylate → H+ + Nicotinamide adenine dinucleotide - reduced + L-Glutamate  (c etec)
   Genes: ETEC_1083

112. L-alanine transaminase (etec_ALATA_L)
   L-Alanine + 2-Oxoglutarate ⇌ L-Glutamate + Pyruvate  (c etec)
   Genes: ETEC_2425 or ETEC_2498

113. Aspartate transaminase (etec_ASPTA)
   L-Aspartate + 2-Oxoglutarate ⇌ L-Glutamate + Oxaloacetate  (c etec)
   Genes: ETEC_0996

114. Dihydrofolate synthase (etec_DHFS)
   ATP + L-Glutamate + Dihydropteroate → H+ + Phosphate + ADP + 7,8-Dihydrofolate  (c etec)
   Genes: ETEC_2451

115. Dihydrofolate reductase (etec_DHFR)
   H+ + Nicotinamide adenine dinucleotide phosphate - reduced + 7,8-Dihydrofolate ⇌ Nicotinamide adenine dinucleotide phosphate + 5,6,7,8-Tetrahydrofolate  (c etec)
   Genes: ETEC_1640 or ETEC_0048

116. Phosphoribosylaminoimidazolecarboxamide formyltransferase (etec_AICART)
   10-Formyltetrahydrofolate + 5-Amino-1-(5-Phospho-D-ribosyl)imidazole-4-carboxamide ⇌ 5,6,7,8-Tetrahydrofolate + 5-Formamido-1-(5-phospho-D-ribosyl)imidazole-4-carboxamide  (c etec)
   Genes: ETEC_4265

117. IMP cyclohydrolase (etec_IMPC)
   H2O + IMP ⇌ 5-Formamido-1-(5-phospho-D-ribosyl)imidazole-4-carboxamide  (c etec)
   Genes: ETEC_4265

118. Formate-tetrahydrofolate ligase (etec_FTHFLi)
   ATP + 5,6,7,8-Tetrahydrofolate + Formate → Phosphate + ADP + 10-Formyltetrahydrofolate  (c etec)

119. Methionyl-tRNA formyltransferase (etec_FMETTRS)
   10-Formyltetrahydrofolate + L-Methionyl-tRNA (Met) → H+ + 5,6,7,8-Tetrahydrofolate + N-Formylmethionyl-tRNA  (c etec)
   Genes: ETEC_3539

120. Phosphoribosylglycinamide formyltransferase (etec_GARFT)
   10-Formyltetrahydrofolate + N1-(5-Phospho-D-ribosyl)glycinamide ⇌ H+ + 5,6,7,8-Tetrahydrofolate + N2-Formyl-N1-(5-phospho-D-ribosyl)glycinamide  (c etec)
   Genes: ETEC_2605

121. Phosphoribosylformylglycinamidine synthase (etec_PRFGS)
   ATP + L-Glutamine + H2O + N2-Formyl-N1-(5-phospho-D-ribosyl)glycinamide → H+ + Phosphate + ADP + L-Glutamate + 2-(Formamido)-N1-(5-phospho-D-ribosyl)acetamidine  (c etec)
   Genes: ETEC_2714

122. Phosphoribosylaminoimidazole synthase (etec_PRAIS)
   ATP + 2-(Formamido)-N1-(5-phospho-D-ribosyl)acetamidine → 2 H+ + Phosphate + ADP + 5-amino-1-(5-phospho-D-ribosyl)imidazole  (c etec)
   Genes: ETEC_2604

123. Phosphoribosylaminoimidazole carboxylase (etec_AIRC2)
   ATP + Bicarbonate + 5-amino-1-(5-phospho-D-ribosyl)imidazole → H+ + Phosphate + ADP + 5-phosphoribosyl-5-carboxyaminoimidazole  (c etec)
   Genes: ETEC_0574

124. Phosphoribosylaminoimidazole carboxylase (mutase rxn) (etec_AIRC3)
   5-amino-1-(5-phospho-D-ribosyl)imidazole-4-carboxylate ⇌ 5-phosphoribosyl-5-carboxyaminoimidazole  (c etec)
   Genes: ETEC_0575

125. 4-amino-2-methyl-5-phosphomethylpyrimidine synthetase (etec_AMPMS2)
   H2O + Nicotinamide adenine dinucleotide + 5-amino-1-(5-phospho-D-ribosyl)imidazole → 3 H+ + Nicotinamide adenine dinucleotide - reduced + 4-Amino-2-methyl-5-phosphomethylpyrimidine + 2 Formate  (c etec)
   Genes: ETEC_4254

126. Phosphomethylpyrimidine kinase (etec_PMPK)
   ATP + 4-Amino-2-methyl-5-phosphomethylpyrimidine → ADP + 2-Methyl-4-amino-5-hydroxymethylpyrimidine diphosphate  (c etec)
   Genes: ETEC_2242

127. 2-Methyl-4-amino-5-hydroxymethylpyrimidine diphosphatase (etec_2MAHMP)
   H2O + 2-Methyl-4-amino-5-hydroxymethylpyrimidine diphosphate → H+ + Phosphate + 4-Amino-2-methyl-5-phosphomethylpyrimidine  (c etec)
   Genes: ETEC_0499 or ETEC_1258

128. Thiamine-phosphate diphosphorylase (etec_TMPPP)
   H+ + 2-Methyl-4-amino-5-hydroxymethylpyrimidine diphosphate + 4-Methyl-5-(2-phosphoethyl)-thiazole → Diphosphate + Thiamin monophosphate  (c etec)
   Genes: ETEC_4253

129. Thiamine-phosphate kinase (etec_TMPK)
   ATP + Thiamin monophosphate → ADP + Thiamine diphosphate  (c etec)
   Genes: ETEC_0470

130. Thiamin pyrophosphatase (etec_TDP)
   H2O + Thiamine diphosphate → H+ + Phosphate + Thiamin monophosphate  (c etec)
   Genes: ETEC_1258

131. ThDP adenylyl transferase (etec_ThDPAT)
   H+ + ADP + Thiamine diphosphate → Phosphate + Adenosine thiamine triphosphate  (c etec)

132. Formate-hydrogen lyase (etec_FHL)
   H+ + Formate → CO2 + Hydrogen  (c etec)
   Genes: ETEC_4389 and ETEC_2910 and ETEC_2911 and ETEC_2592 and ETEC_2913 and ETEC_2914 and ETEC_2915 Closed in the default model.

133. Hydrogen transport diffusion (periplasm) (etec_H2tpp)
   Hydrogen [p etec] ⇌ Hydrogen [c etec]
   Genes: none (spontaneous)

134. Hydrogenase (ubiquinone-8: 2 protons) (periplasm) (etec_HYD1pp)
   2 H+ [c etec] + Ubiquinone-8 [c etec] + Hydrogen [c etec] → Ubiquinol-8 [c etec] + 2 H+ [p etec]
   Genes: (ETEC_1041 and ETEC_1042 and ETEC_1043) or (ETEC_3268 and ETEC_3269 and ETEC_3270 and ETEC_3271) or (ETEC_2910 and ETEC_2911 and ETEC_2592 and ETEC_2913 and ETEC_2914 and ETEC_2915)

135. Hydrogenase (menaquinone8: 2 protons) (periplasm) (etec_HYD2pp)
   2 H+ [c etec] + Menaquinone 8 [c etec] + Hydrogen [c etec] → Menaquinol 8 [c etec] + 2 H+ [p etec]
   Genes: (ETEC_1041 and ETEC_1042 and ETEC_1043) or (ETEC_3268 and ETEC_3269 and ETEC_3270 and ETEC_3271)

136. Cytochrome oxidase bd (menaquinol-8: 2 protons) (periplasm) (etec_CYTBD2pp)
   2 H+ [c etec] + Menaquinol 8 [c etec] + 0.5 O2 [c etec] → H2O [c etec] + 2 H+ [p etec] + Menaquinone 8 [c etec]
   Genes: ETEC_1047 and ETEC_1048

137. L-aspartate oxidase (etec_ASPO4)
   L-Aspartate + Menaquinone 8 → H+ + Menaquinol 8 + Iminoaspartate  (c etec)
   Genes: ETEC_2787

138. Quinolinate synthase (etec_QULNS)
   Iminoaspartate + Dihydroxyacetone phosphate → Phosphate + 2 H2O + Quinolinate  (c etec)
   Genes: ETEC_0754

139. Nicotinate-nucleotide diphosphorylase (carboxylating) (etec_NNDPR)
   2 H+ + 5-Phospho-alpha-D-ribose 1-diphosphate + Quinolinate → Diphosphate + CO2 + Nicotinate D-ribonucleotide  (c etec)
   Genes: ETEC_0105

140. Nicotinate-nucleotide adenylyltransferase (etec_NNATr)
   H+ + ATP + Nicotinate D-ribonucleotide ⇌ Diphosphate + Deamino-NAD+  (c etec)
   Genes: ETEC_0667

141. NAD synthase (nh3) (etec_NADS1)
   ATP + Ammonium + Deamino-NAD+ → H+ + Diphosphate + Nicotinamide adenine dinucleotide + AMP  (c etec)
   Genes: ETEC_1772

142. Nicotinate-nucleotide dimethylbenzimidazole phosphoribosyltransferase (etec_NNDMBRT)
   Nicotinate D-ribonucleotide + 5,6-Dimethylbenzimidazole → H+ + Nicotinate + N1-(5-Phospho-alpha-D-ribosyl)-5,6-dimethylbenzimidazole  (c etec)
   Genes: ETEC_2101

143. Alpha-ribazole 5-phosphate phosphatase (etec_RZ5PP)
   H2O + N1-(5-Phospho-alpha-D-ribosyl)-5,6-dimethylbenzimidazole → Phosphate + N1-(alpha-D-ribosyl)-5,6-dimethylbenzimidazole  (c etec)
   Genes: ETEC_0666

144. Adenosylcobalamin 5'-phosphate synthase (etec_ADOCBLS)
   Adenosine-GDP-cobinamide + N1-(alpha-D-ribosyl)-5,6-dimethylbenzimidazole → H+ + Adenosylcobalamin + GMP  (c etec)
   Genes: ETEC_2102

145. Cob(I)alamin adenosyltransferase (etec_CBLAT)
   H+ + ATP + Cob(I)alamin ⇌ Adenosylcobalamin + Inorganic triphosphate  (c etec)
   Genes: ETEC_1372

146. Cobinamide adenyltransferase (etec_CBIAT)
   H+ + ATP + Cobinamide ⇌ Adenosyl cobinamide + Inorganic triphosphate  (c etec)
   Genes: ETEC_1372

147. Adenosyl cobinamide kinase (etec_ADOCBIK)
   ATP + Adenosyl cobinamide → H+ + ADP + Adenosyl cobinamide phosphate  (c etec)
   Genes: ETEC_2103

148. Adenosyl cobinamide phosphate guanyltransferase (etec_ACBIPGT)
   H+ + GTP + Adenosyl cobinamide phosphate → Diphosphate + Adenosine-GDP-cobinamide  (c etec)
   Genes: ETEC_2103

149. Adenosylcobalamin phosphate synthase (etec_ADOCBLPS)
   Adenosine-GDP-cobinamide + N1-(5-Phospho-alpha-D-ribosyl)-5,6-dimethylbenzimidazole → H+ + GMP + Adenosylcobalamin-phosphate  (c etec)
   Genes: ETEC_2102

150. Adenosylcobalamin phosphate phosphatase (etec_ADOCBLPP)
   H2O [p etec] + Adenosylcobalamin-phosphate [c etec] → Adenosylcobalamin [c etec] + Phosphate [p etec]
   Genes: ETEC_0666

151. Guanylate kinase (GMP:ATP) (etec_GK1)
   ATP + GMP ⇌ ADP + GDP  (c etec)
   Genes: ETEC_3889

152. GMP reductase (etec_GMPR)
   2 H+ + Nicotinamide adenine dinucleotide phosphate - reduced + GMP → Nicotinamide adenine dinucleotide phosphate + Ammonium + IMP  (c etec)
   Genes: ETEC_0101

153. Adenylosuccinate synthase (etec_ADSS)
   GTP + L-Aspartate + IMP → 2 H+ + Phosphate + GDP + N6-(1,2-Dicarboxyethyl)-AMP  (c etec)
   Genes: ETEC_4523

154. Adenylsuccinate lyase (etec_ADSL1r)
   N6-(1,2-Dicarboxyethyl)-AMP ⇌ AMP + Fumarate  (c etec)
   Genes: ETEC_1255

155. Adenylosuccinate lyase (etec_ADSL2r)
   (S)-2-[5-Amino-1-(5-phospho-D-ribosyl)imidazole-4-carboxamido]succinate ⇌ Fumarate + 5-Amino-1-(5-Phospho-D-ribosyl)imidazole-4-carboxamide  (c etec)
   Genes: ETEC_1255

156. Argininosuccinate lyase (etec_ARGSL)
   N(omega)-(L-Arginino)succinate ⇌ L-Arginine + Fumarate  (c etec)
   Genes: ETEC_4228

157. Arginine/agmatine antiport (periplasm) (etec_ARGAGMt7pp)
   Agmatine [c etec] + L-Arginine [p etec] ⇌ L-Arginine [c etec] + Agmatine [p etec]
   Genes: ETEC_4423

158. Agmatine transport via diffusion (extracellular to periplasm) (etec_AGMtex)
   Agmatine [extracellular space] ⇌ Agmatine [p etec]
   Genes: ETEC_0264 or ETEC_0997 or ETEC_1451 or ETEC_2349

159. Agmatine/putrescine antiporter (periplasm) (etec_AGMPTRCtpp)
   Putrescine [c etec] + Agmatine [p etec] ⇌ Agmatine [c etec] + Putrescine [p etec]
   Genes: ETEC_0604

160. Agmatinase (etec_AGMT)
   H2O + Agmatine → Putrescine + Urea  (c etec)
   Genes: ETEC_3129

161. Gamma glutamyl putrescine synthase (etec_GGPTRCS)
   Putrescine + ATP + L-Glutamate → H+ + Phosphate + ADP + Gamma-glutamyl-putrescine  (c etec)
   Genes: ETEC_1401

162. Gamma glutamyl putrescine oxidase (etec_GGPTRCO)
   H2O + O2 + Gamma-glutamyl-putrescine → Ammonium + Hydrogen peroxide + Gamma-glutamyl-gamma-butyraldehyde  (c etec)
   Genes: ETEC_1405

163. Gamma-glutamyl-gamma aminobutyric acid dehydrogenase (etec_GGGABADr)
   Nicotinamide adenine dinucleotide phosphate + H2O + Gamma-glutamyl-gamma-butyraldehyde ⇌ 2 H+ + Nicotinamide adenine dinucleotide phosphate - reduced + Gamma-glutamyl-gamma aminobutyric acid  (c etec)
   Genes: ETEC_1404

164. Gamma-glutamyl-gamma-aminobutyric acid hydrolase (etec_GGGABAH)
   H2O + Gamma-glutamyl-gamma aminobutyric acid → L-Glutamate + 4-Aminobutanoate  (c etec)
   Genes: ETEC_1402

165. 4-aminobutyrate transaminase (etec_ABTA)
   2-Oxoglutarate + 4-Aminobutanoate → L-Glutamate + Succinic semialdehyde  (c etec)
   Genes: ETEC_2859 or ETEC_1406

166. Glutamine synthetase (etec_GLNS)
   ATP + Ammonium + L-Glutamate → H+ + Phosphate + ADP + L-Glutamine  (c etec)
   Genes: ETEC_4139 or ETEC_1401

167. 4-amino-4-deoxychorismate synthase (etec_ADCS)
   L-Glutamine + Chorismate → L-Glutamate + 4-amino-4-deoxychorismate  (c etec)
   Genes: ETEC_3611 and ETEC_1844

168. 4-aminobenzoate synthase (etec_ADCL)
   4-amino-4-deoxychorismate → H+ + Pyruvate + 4-Aminobenzoate  (c etec)
   Genes: ETEC_1161

169. Dihydropteroate synthase (etec_DHPS2)
   4-Aminobenzoate + 6-hydroxymethyl-dihydropterin pyrophosphate → Diphosphate + Dihydropteroate  (c etec)
   Genes: ETEC_3442

170. Acetolactate synthase (etec_ACLS)
   H+ + 2 Pyruvate → CO2 + (S)-2-Acetolactate  (c etec)
   Genes: (ETEC_3964 and ETEC_3965) or (ETEC_0076 and ETEC_0077)

171. Ketol-acid reductoisomerase (2,3-dihydroxy-3-methylbutanoate) (etec_KARA1)
   Nicotinamide adenine dinucleotide phosphate + (R)-2,3-Dihydroxy-3-methylbutanoate ⇌ H+ + Nicotinamide adenine dinucleotide phosphate - reduced + (S)-2-Acetolactate  (c etec)
   Genes: ETEC_4057

172. Dihydrodipicolinate synthase (etec_DHDPS)
   Pyruvate + L-Aspartate 4-semialdehyde → H+ + 2 H2O + 2,3-Dihydrodipicolinate  (c etec)
   Genes: ETEC_2583

173. Dihydrodipicolinate reductase (NADPH) (etec_DHDPRy)
   H+ + Nicotinamide adenine dinucleotide phosphate - reduced + 2,3-Dihydrodipicolinate → Nicotinamide adenine dinucleotide phosphate + 2,3,4,5-Tetrahydrodipicolinate  (c etec)
   Genes: ETEC_0031

174. Tetrahydrodipicolinate succinylase (etec_THDPS)
   H2O + Succinyl-CoA + 2,3,4,5-Tetrahydrodipicolinate → Coenzyme A + N-Succinyl-2-L-amino-6-oxoheptanedioate  (c etec)
   Genes: ETEC_0161

175. Succinyldiaminopimelate transaminase (etec_SDPTA)
   2-Oxoglutarate + N-Succinyl-LL-2,6-diaminoheptanedioate ⇌ L-Glutamate + N-Succinyl-2-L-amino-6-oxoheptanedioate  (c etec)
   Genes: ETEC_3610

176. Glutamate 5-kinase (etec_GLU5K)
   ATP + L-Glutamate → ADP + L-Glutamate 5-phosphate  (c etec)
   Genes: ETEC_0265

177. Glutamate-5-semialdehyde dehydrogenase (etec_G5SD)
   H+ + Nicotinamide adenine dinucleotide phosphate - reduced + L-Glutamate 5-phosphate → Nicotinamide adenine dinucleotide phosphate + Phosphate + L-Glutamate 5-semialdehyde  (c etec)
   Genes: ETEC_0266

178. 4-aminobutyrate/glutamate antiport (periplasm) (etec_GLUABUTt7pp)
   4-Aminobutanoate [c etec] + L-Glutamate [p etec] ⇌ L-Glutamate [c etec] + 4-Aminobutanoate [p etec]
   Genes: ETEC_1562

179. 4-aminobutyrate transport in via proton symport (periplasm) (etec_ABUTt2pp)
   H+ [p etec] + 4-Aminobutanoate [p etec] → H+ [c etec] + 4-Aminobutanoate [c etec]
   Genes: ETEC_2860

180. 4-aminobutyrate transport via diffusion (extracellular to periplasm) (etec_ABUTtex)
   4-Aminobutanoate [extracellular space] ⇌ 4-Aminobutanoate [p etec]
   Genes: ETEC_0264 or ETEC_0997 or ETEC_1451 or ETEC_2349

181. Gamma-glutamylcysteine synthetase (etec_GLUCYS)
   ATP + L-Cysteine + L-Glutamate → H+ + Phosphate + ADP + Gamma-L-Glutamyl-L-cysteine  (c etec)
   Genes: ETEC_2884

182. Glutathione synthetase (etec_GTHS)
   ATP + Glycine + Gamma-L-Glutamyl-L-cysteine → H+ + Reduced glutathione + Phosphate + ADP  (c etec)
   Genes: ETEC_3137